Beta-alanine metabolism in Staphylococcus aureus M1036
Subsystem of AGORA2 Staphylococcus aureus M1036, a genome-scale metabolic model of Staphylococcus aureus M1036, version 2.01. It holds 4 reactions and 3 genes.

1. Aminobutyraldehyde Dehydrogenase (ABUTD), EC 1.2.1.-, 1.2.1.19, 1.2.1.3
   4-Aminobutanal + H2O + NAD+ → 4-Aminobutanoate + 2 H+ + NADH  (cytosol)
   Genes: U59_RS12935 or U59_RS12050
   Rhea 19108; KEGG R02549; MetaNetX MNXR95191

2. 4-Aminobutyraldehyde:nad[c]+ oxidoreductase (ABUTR), EC 1.2.1.3
   4-Aminobutanal + H2O + NADP+ ⇌ 4-Aminobutanoate + 2 H+ + NADPH  (cytosol)
   Genes: U59_RS12935 or U59_RS12050
   MetaNetX MNXR14923

3. Aspartate 1-Decarboxylase (ASP1DC), EC 4.1.1.11, 4.1.1.15
   L-aspartate + H+ → beta-alanine + CO2  (cytosol)
   Genes: 1158711.3.2182.peg
   Rhea 19500; KEGG R00489; MetaNetX MNXR96077

4. Beta-Aminopropion Aldehyde:NAD+ Oxidoreductase (BAMPPALDOX)
   beta-Aminopropion aldehyde + H2O + NAD+ → beta-alanine + 2 H+ + NADH  (cytosol)
   Genes: U59_RS12935 or U59_RS12050
   MetaNetX MNXR95891